571.376 (emmamglass/ProbioticsAndWomensHealth): Fluorobenzoate degradation
Organism: Klebsiella oxytoca
13 reactions and 10 genes.
The model file names no subsystems; reactions are grouped by the subsystem or pathway that their identifiers have in BiGG, VMH, KEGG or MetaCyc, so a group may be only a fragment of its pathway.
Identifiers like kpk:A593_07170 are KEGG genes, often of other species, which seem to stand in for this genome's matching genes.

1. 5-fluoromuconolactone lactonohydrolase, EC 3.1.1.45
   5-Fluoromuconolactone + H2O <-> F- + 2 H+ + Maleylacetate  (cytosol)
   Genes: kpk:A593_07170 or koc:AB185_05985 or lgl:AO203_08880 or amim:MIM_c27340

2. 4-fluoromuconolactone lactonohydrolase, EC 3.1.1.45
   4-Fluoromuconolactone + H2O <-> 2 H+ + F- + Maleylacetate  (cytosol)
   Genes: kpk:A593_07170 or koc:AB185_05985 or lgl:AO203_08880 or amim:MIM_c27340

3. 4-fluoromuconolactone lyase (decyclizing), EC 5.5.1.1
   4-Fluoromuconolactone -> 3-Fluoro-cis,cis-muconate + H+  (cytosol)
   Genes: koc:AB185_22205

4. 4-fluorocatechol:oxygen 1,2-oxidoreductase, EC 1.13.11.1
   4-Fluorocatechol + O2 <-> 3-Fluoro-cis,cis-muconate + 2 H+  (cytosol)
   Genes: koc:AB185_22215

5. 4-fluorobenzoate,NADH:oxygen oxidoreductase (1,2-hydroxylating), EC 1.14.12.10
   4-Fluorobenzoate + NADH + O2 + H+ <-> 4-Fluorocyclohexadiene-cis,cis-1,2-diol-1-carboxylate + NAD  (cytosol)
   Genes: koc:AB185_22225 or koc:AB185_22220 or koc:AB185_22230

6. 4-Fluorocyclohexadiene-Cis,Cis-1,2-Diol-1-Carboxylate:Nad+Oxidoreductase (Decarboxylating), EC 1.3.1.25
   NAD + 4-Fluorocyclohexadiene-cis,cis-1,2-diol-1-carboxylate <-> NADH + CO2 + 4-Fluorocatechol  (cytosol)
   Genes: koc:AB185_22235

7. 5-Fluorocyclohexadiene-Cis,Cis-1,2-Diol-1-Carboxylate:Nad+Oxidoreductase (Decarboxylating), EC 1.3.1.25
   NAD + 5-Fluorocyclohexadiene-cis,cis-1,2-diol-1-carboxylate <-> NADH + CO2 + 4-Fluorocatechol  (cytosol)
   Genes: koc:AB185_22235

8. 2-fluorobenzoate,NADH:oxygen oxidoreductase (1,2-hydroxylating), EC 1.14.12.10
   2-Fluorobenzoate + NADH + O2 + H+ <-> 2-Fluorocyclohexadiene-cis,cis-1,2-diol-1-carboxylate + NAD  (cytosol)
   Genes: koc:AB185_22225 or koc:AB185_22220 or koc:AB185_22230

9. 3-fluorobenzoate,NADH:oxygen oxidoreductase (1,2-hydroxylating), EC 1.14.12.10
   3-Fluorobenzoate + NADH + O2 + H+ <-> 3-Fluorocyclohexadiene-cis,cis-1,2-diol-1-carboxylate + NAD  (cytosol)
   Genes: koc:AB185_22225 or koc:AB185_22220 or koc:AB185_22230

10. 3-Fluorocyclohexadiene-Cis,Cis-1,2-Diol-1-Carboxylate:Nad+Oxidoreductase (Decarboxylating), EC 1.3.1.25
   NAD + 3-Fluorocyclohexadiene-cis,cis-1,2-diol-1-carboxylate <-> 3-Fluorocatechol + NADH + CO2  (cytosol)
   Genes: koc:AB185_22235

11. 3-fluorocatechol:oxygen 1,2-oxidoreductase, EC 1.13.11.1
   3-Fluorocatechol + O2 <-> 2-Fluoro-cis,cis-muconate + 2 H+  (cytosol)
   Genes: koc:AB185_22215

12. 2-fluorobenzoate,NADH:oxygen oxidoreductase (1,2-hydroxylating), EC 1.14.12.10
   NADH + O2 + H+ + 2-Fluorobenzoate <-> 6-Fluorocyclohexadiene-cis,cis-1,2-diol-1-carboxylate + NAD  (cytosol)
   Genes: koc:AB185_22225 or koc:AB185_22220 or koc:AB185_22230

13. 3-fluorobenzoate,NADH:oxygen oxidoreductase (1,2-hydroxylating), EC 1.14.12.10
   NADH + O2 + H+ + 3-Fluorobenzoate <-> 5-Fluorocyclohexadiene-cis,cis-1,2-diol-1-carboxylate + NAD  (cytosol)
   Genes: koc:AB185_22225 or koc:AB185_22220 or koc:AB185_22230